Alanine and Aspartate Metabolism in an organism or community that the file does not name
Subsystem of NP_bin_63_pep (JianfengLiu1/Biohydrogen_GEMs_iMeta), a genome-scale metabolic model of an organism or community that the file does not name. It holds 4 reactions and 2 genes.
The model file names no subsystems; reactions are grouped by the subsystem or pathway that their identifiers have in BiGG, VMH, KEGG or MetaCyc, so a group may be only a fragment of its pathway.

1. Alanine racemase, EC 5.1.1.1
   L-Alanine <-> D-Alanine  (cytosol)

2. L-asparaginase, EC 3.5.1.1, 3.5.1.38, 3.5.5.4
   L-Asparagine + H2O -> L-Aspartate + Ammonium  (cytosol)
   Genes: NP_bin_63_GM001784

3. Asparagine synthase (glutamine-hydrolysing), EC 6.3.5.4
   L-Aspartate + ATP + L-Glutamine + H2O -> AMP + L-Asparagine + L-Glutamate + H+ + Diphosphate  (cytosol)
   Genes: NP_bin_63_GM000845

4. Aspartate transaminase, EC 2.6.1.1
   2-Oxoglutarate + L-Aspartate <-> Oxaloacetate + L-Glutamate  (cytosol)

Genes: NP_bin_63_GM001784, NP_bin_63_GM000845